new_model_v3 (LewisLabUCSD/celegans_reconciliation): Amino sugar and nucleotide sugar metabolism
Organism: an organism or community that the file does not name
11 reactions and 52 genes.

- ATP + D-Glucosamine -> ADP + H+ + D-Glucosamine 6-phosphate in the cytosol. ATP:D-glucosamine 6-phosphotransferase, encoded by F14B4.2 or H25P06.1 or Y77E11A.1.
- H2O + D-Glucosamine 6-phosphate -> D-Fructose 6-phosphate + Ammonium in the cytosol. D-glucosamine-6-phosphate aminohydrolase (ketol isomerizing), encoded by T03F6.3.
- Acetyl-CoA + D-Glucosamine 6-phosphate -> H+ + Coenzyme A + N-Acetyl-D-glucosamine 6-phosphate in the cytosol. acetyl-CoA:D-glucosamine-6-phosphate N-acetyltransferase, encoded by B0024.12 or T23G11.2.
- H2O + N-Acetyl-D-glucosamine 6-phosphate -> Acetate + D-Glucosamine 6-phosphate in the cytosol. N-Acetyl-D-glucosamine-6-phosphate amidohydrolase, encoded by F59B2.3.
- N-Acetyl-D-glucosamine 6-phosphate <-> N-Acetyl-D-glucosamine 1-phosphate in the cytosol. N-Acetyl-D-glucosamine 1-phosphate 1,6-phosphomutase, encoded by F21D5.1.
- H+ + UTP + N-Acetyl-D-glucosamine 1-phosphate <-> Diphosphate + UDP-N-acetyl-D-glucosamine in the cytosol. UTP:N-acetyl-alpha-D-glucosamine-1-phosphate uridylyltransferase, encoded by C36A4.4 or K06B9.2.
- UDP-N-acetyl-D-glucosamine -> H+ + UDP + Chitin (monomer) in the cytosol. UDP-N-acetyl-D-glucosamine:chitin 4-beta-N-acetylglucosaminyl-transferase, encoded by T25G3.2 or F48A11.1.
- H2O + Chitin (monomer) -> N-Acetyl-D-glucosamine in the cytosol. [1,4-(N-Acetyl-beta-D-glucosaminyl)]n glycanohydrolase, encoded by C08B6.4 or C45E5.3 or R09D1.14 or R10D12.15 or T05H4.7 or T19H5.6 or T26F2.1 or C08H9.4 or C08H9.41 or C08H9.42 or C08H9.43 or C08H9.45 or C08H9.46 or C08H9.47 or C08H9.48 or C08H9.49 or C08H9.6 or C08H9.60 or C08H9.61 or C08H9.62 or C08H9.63 or C08H9.64 or C08H9.65 or C08H9.67 or C08H9.68 or C08H9.7 or C08H9.10 or C08H9.11 or C08H9.12 or C08H9.13 or C08H9.14 or ZK938.6 or C04F6.3 or T13H5.3 or Y22D7AL.14 or F07G11.9 or T01C4.1.
- ATP + N-Acetyl-D-glucosamine -> ADP + H+ + N-Acetyl-D-glucosamine 6-phosphate in the cytosol. ATP:N-acetyl-D-glucosamine 6-phosphotransferase, encoded by W06B4.2.
- UDPglucose -> H2O + UDP-4-keto-6-deoxy-D-glucose in the cytosol. UDP-glucose 4,6-hydro-lyase (UDP-4-dehydro-6-deoxy-D-glucose-forming), encoded by C01F1.3.
- UDP-4-keto-6-deoxy-D-glucose -> in the cytosol. UDP-D-xylose demand, encoded by NA.